Monobactam biosynthesis - Escherichia coli O139:H28 E24377A (ETEC)
KEGG pathway ecw00261
Organism: Escherichia coli O139:H28 E24377A (ETEC) (Prokaryotes > Bacteria > Enterobacteria > Escherichia)
Derived from the reference map by orthology, which does not show that the pathway is active here.
Class: Metabolism > Biosynthesis of other secondary metabolites

[Reactions]
* L-Aspartate => 4-Phospho-L-aspartate. ATP + L-Aspartate <=> ADP + 4-Phospho-L-aspartate (R00480, EC 2.7.2.4). Catalysed by aspartate kinase: lysC (EcE24377A_4572); bifunctional aspartokinase / homoserine dehydrogenase 1: thrA (EcE24377A_0001); bifunctional aspartokinase / homoserine dehydrogenase 2: metL (EcE24377A_4480).
* Sulfate => Adenylyl sulfate. ATP + Sulfate <=> Diphosphate + Adenylyl sulfate (R00529, EC 2.7.7.4). Catalysed by sulfate adenylyltransferase subunit 1: cysN (EcE24377A_3052); sulfate adenylyltransferase subunit 2: cysD (EcE24377A_3053).
* Pyruvate + L-Aspartate 4-semialdehyde => (2S,4S)-4-Hydroxy-2,3,4,5-tetrahydrodipicolinate. L-Aspartate 4-semialdehyde + Pyruvate <=> (2S,4S)-4-Hydroxy-2,3,4,5-tetrahydrodipicolinate + H2O (R10147, EC 4.3.3.7). Catalysed by 4-hydroxy-tetrahydrodipicolinate synthase: dapA (EcE24377A_2760).
* (2S,4S)-4-Hydroxy-2,3,4,5-tetrahydrodipicolinate => 2,3,4,5-Tetrahydrodipicolinate. 2,3,4,5-Tetrahydrodipicolinate + NAD+ + H2O <=> (2S,4S)-4-Hydroxy-2,3,4,5-tetrahydrodipicolinate + NADH + H+ (R04198, EC 1.17.1.8). Catalysed by 4-hydroxy-tetrahydrodipicolinate reductase: dapB (EcE24377A_0031).
* (2S,4S)-4-Hydroxy-2,3,4,5-tetrahydrodipicolinate => 2,3,4,5-Tetrahydrodipicolinate. 2,3,4,5-Tetrahydrodipicolinate + NADP+ + H2O <=> (2S,4S)-4-Hydroxy-2,3,4,5-tetrahydrodipicolinate + NADPH + H+ (R04199, EC 1.17.1.8). Catalysed by 4-hydroxy-tetrahydrodipicolinate reductase: dapB.

[Other genes on the map]
* asd (EcE24377A_3912): aspartate-semialdehyde dehydrogenase [K00133; EC 1.2.1.11]
